AGORA2 Salmonella enterica subsp enterica serovar Agona str 38 O 03: Phenylpropanoid biosynthesis
Organism: Salmonella enterica subsp enterica serovar Agona str 38 O 03
4 reactions and 2 genes.

1. Coniferyl aldehyde:NADP oxidoreductase (CALDHOR)
   Coniferaldehyde + Water + Nicotinamide adenine dinucleotide phosphate ⇌ Ferulate + 2 proton + Nicotinamide adenine dinucleotide phosphate - reduced  (cytosol)
   Genes: WP_000173208.1 or SA38_RS27125

2. Coniferyl aldehyde:NAD oxidoreductase (CALDOR)
   Coniferaldehyde + Water + Nicotinamide adenine dinucleotide ⇌ Ferulate + 2 proton + Nicotinamide adenine dinucleotide - reduced  (cytosol)
   Genes: SA38_RS27125 or WP_000173208.1

3. sinapoyl aldehyde:NADP oxidoreductase (SALDOR)
   Water + Nicotinamide adenine dinucleotide phosphate + Sinapaldehyde ⇌ 2 proton + Nicotinamide adenine dinucleotide phosphate - reduced + Sinapate  (cytosol)
   Genes: WP_000173208.1 or SA38_RS27125

4. sinapoyl aldehyde:NAD oxidoreductase (SPLALDOR)
   Water + Nicotinamide adenine dinucleotide + Sinapaldehyde ⇌ 2 proton + Nicotinamide adenine dinucleotide - reduced + Sinapate  (cytosol)
   Genes: SA38_RS27125 or WP_000173208.1